AGORA2 Escherichia coli KTE96: Pyrimidine synthesis
Organism: Escherichia coli KTE96
23 reactions and 17 genes.

reaction | equation | compartment | EC | gene rule | PMID
CBPS: Carbamoyl-Phosphate Synthase (Glutamine-Hydrolysing) | 2 ATP + L-glutamine + H2O + Bicarbonate => 2 ADP + Carbamoyl phosphate + L-glutamate + 2 H+ + phosphate | cytosol | 6.3.5.5 | 1182697.3.2498_4.peg or 1182697.3.2499_1.peg | -
ASPCT: aspartate carbamoyltransferase | L-aspartate + Carbamoyl phosphate => N-Carbamoyl-L-aspartate + H+ + phosphate | cytosol | 2.1.3.2 | 1182697.3.2357_5.peg | -
DHORTS: Dihydroorotase | (S)-dihydroorotate + H2O <=> N-Carbamoyl-L-aspartate + H+ | cytosol | 3.5.2.3 | 1182697.3.3510_6.peg | -
CTPS2: CTP Synthase (Glutamine) | ATP + L-glutamine + H2O + UTP => ADP + CTP + L-glutamate + 2 H+ + phosphate | cytosol | 6.3.4.2 | 1182697.3.783_19.peg | -
DHORD2: dihydoorotic acid dehydrogenase (quinone8) | (S)-dihydroorotate + Ubiquinone-8 => Orotate + Ubiquinol-8 | cytosol | 1.3.5.2 | 1182697.3.3418_7.peg | -
OROTPT: Orotidine-5-phosphate pyrophosphate phosphoribosyltransferase | Orotate + 5-Phospho-alpha-D-ribose 1-diphosphate => Orotidine 5-phosphate + Diphosphate | cytosol | 2.4.2.10 | 1182697.3.1551_13.peg | -
OMPDC: Orotidine-5-Phosphate Decarboxylase | H+ + Orotidine 5-phosphate => CO2 + UMP | cytosol | 4.1.1.23 | 1182697.3.4152_14.peg | -
DHORD5: dihydroorotic acid (menaquinone-8) | (S)-dihydroorotate + Menaquinone 8 => Menaquinol 8 + Orotate | cytosol | 1.3.5.2 | 1182697.3.3418_7.peg | -
URIK1: Uridine Kinase (ATP:Uridine) | ATP + Uridine => ADP + H+ + UMP | cytosol | 2.7.1.213, 2.7.1.48 | A1WG_RS20400 | -
URIK10: cytidine kinase (dCTP:Cytidine) | Cytidine + dCTP => CMP + dCDP + H+ | cytosol | 2.7.1.48 | A1WG_RS20400 | -
URIK11: cytidine kinase (dUTP:Cytidine) | Cytidine + dUTP => CMP + dUDP + H+ | cytosol | 2.7.1.48 | A1WG_RS20400 | -
URIK12: cytidine kinase (dATP:Cytidine) | Cytidine + dATP => CMP + dADP + H+ | cytosol | 2.7.1.48 | A1WG_RS20400 | -
URIK13: cytidine kinase (dGTP:Cytidine) | Cytidine + dGTP => CMP + dGDP + H+ | cytosol | 2.7.1.48 | A1WG_RS20400 | -
URIK14: cytidine kinase (dTTP:Cytidine) | Cytidine + dTTP => CMP + dTDP + H+ | cytosol | 2.7.1.48 | A1WG_RS20400 | -
URIK2: uridine kinase (GTP:Uridine) | GTP + Uridine => GDP + H+ + UMP | cytosol | 2.7.1.48 | A1WG_RS20400 | -
URIK3: uridine kinase (ITP:Uridine) | ITP(3-) + Uridine => H+ + IDP(3-) + UMP | cytosol | 2.7.1.48 | A1WG_RS20400 | -
URIK4: uridine kinase (UTP:Uridine) | Uridine + UTP => H+ + UDP + UMP | cytosol | 2.7.1.48 | A1WG_RS20400 | -
URIK5: uridine kinase (dCTP:Uridine) | dCTP + Uridine => dCDP + H+ + UMP | cytosol | 2.7.1.48 | A1WG_RS20400 | -
URIK6: uridine kinase (dUTP:Uridine) | dUTP + Uridine => dUDP + H+ + UMP | cytosol | 2.7.1.48 | A1WG_RS20400 | -
URIK7: uridine kinase (dATP:Uridine) | dATP + Uridine => dADP + H+ + UMP | cytosol | 2.7.1.48 | A1WG_RS20400 | -
URIK8: uridine kinase (dGTP:Uridine) | dGTP + Uridine => dGDP + H+ + UMP | cytosol | 2.7.1.48 | A1WG_RS20400 | -
URIK9: uridine kinase (dTTP:Uridine) | dTTP + Uridine => dTDP + H+ + UMP | cytosol | 2.7.1.48 | A1WG_RS20400 | -
YUMPS: yUMP synthetase | alpha-D-Ribose 5-phosphate + uracil <=> H2O + Pseudouridine 5-phosphate | cytosol | 4.2.1.70 | (A1WG_RS19220 and A1WG_RS15505) or (A1WG_RS18130 and A1WG_RS01075 and A1WG_RS19895 and A1WG_RS08960 and A1WG_RS04065 and A1WG_RS03825) | -